AGORA2 Clostridium botulinum A2 str Kyoto: Fatty acid synthesis
Organism: Clostridium botulinum A2 str Kyoto
107 reactions and 9 genes.

reaction | equation | compartment | EC | gene rule | PMID
3OAS10M11: 10-methyl-undecanoyl-ACPmalonyl-[acyl-carrier-protein] C-acyltransferase (decarboxylating) | 10-methyl-undecanoyl-ACP + H+ + Malonyl-[acyl-carrier protein] -> 12-methyl-3-oxo-tridecanoyl-ACP + acyl carrier protein + CO2 | cytosol | 2.3.1.41 | (CLM_RS13620 or CLM_RS19440) and CLM_RS19415 | -
3OAR12M13: 12-methyl-3-oxo-tridecanoyl-ACPNADP+ oxidoreductase | 12-methyl-3-oxo-tridecanoyl-ACP + H+ + NADPH <-> 12-methyl-3-hydroxy-tridecanoyl-ACP + NADP+ | cytosol | 1.1.1.100 | CLM_RS19420 or CLM_RS02795 | -
3OAS12M13: 12-methyl-tridecanoyl-ACPmalonyl-[acyl-carrier-protein] C-acyltransferase (decarboxylating) | 12-methyl-tridecanoyl-ACP + H+ + Malonyl-[acyl-carrier protein] -> 14-methyl-3-oxo-pentadecanoyl-ACP + acyl carrier protein + CO2 | cytosol | 2.3.1.41 | CLM_RS19415 and (CLM_RS13620 or CLM_RS19440) | -
3OAR14M15: 14-methyl-3-oxo-pentadecanoyl-ACPNADP+ oxidoreductase | 14-methyl-3-oxo-pentadecanoyl-ACP + H+ + NADPH <-> 14-methyl-3-hydroxy-pentadecanoyl-ACP + NADP+ | cytosol | 1.1.1.100 | CLM_RS02795 or CLM_RS19420 | -
3OAS2M3: 2-methylpropionyl-ACPmalonyl-[acyl-carrier-protein] C-acyltransferase (decarboxylating) | 2-methylpropionyl-ACP,isobutyryl-ACP + H+ + Malonyl-[acyl-carrier protein] -> 4-methyl-3-oxo-pentanoyl-ACP + acyl carrier protein + CO2 | cytosol | 2.3.1.41 | CLM_RS19415 and (CLM_RS13620 or CLM_RS19440) | -
3OAR4M5: 4-methyl-3-oxo-pentanoyl-ACPNADP+ oxidoreductase | 4-methyl-3-oxo-pentanoyl-ACP + H+ + NADPH <-> 4-methyl-3-hydroxy-pentanoyl-ACP + NADP+ | cytosol | 1.1.1.100 | CLM_RS02795 or CLM_RS19420 | -
3OAS3M4: 3-methylbutanoyl-ACPmalonyl-[acyl-carrier-protein] C-acyltransferase (decarboxylating) | 3-methylbutanoyl-ACP,isovaleryl-ACP + H+ + Malonyl-[acyl-carrier protein] -> 5-methyl-3-oxo-hexanoyl-ACP + acyl carrier protein + CO2 | cytosol | 2.3.1.41 | (CLM_RS13620 or CLM_RS19440) and CLM_RS19415 | -
3OAR5M6: 5-methyl-3-oxo-hexanoyl-ACPNADP+ oxidoreductase | 5-methyl-3-oxo-hexanoyl-ACP + H+ + NADPH <-> 5-methyl-3-hydroxy-hexanoyl-ACP + NADP+ | cytosol | 1.1.1.100 | CLM_RS02795 or CLM_RS19420 | -
3HAD5M6: 5-methyl-3-hydroxy-hexanoyl-ACP hydro-lyase | 5-methyl-3-hydroxy-hexanoyl-ACP -> 5-methyl-trans-hex-2-enoyl-ACP + H2O | cytosol | 4.2.1.59 | - | -
EAR5M6: 5mthex2eACP[c][e]:nad[c]P+ oxidoreductase (A-specific) | 5-methyl-trans-hex-2-enoyl-ACP + H+ + NADPH -> 5-methyl-hexanoyl-ACP + NADP+ | cytosol | 1.3.1.10 | - | -
3OAS5M6: 5-methyl-hexanoyl-ACPmalonyl-[acyl-carrier-protein] C-acyltransferase (decarboxylating) | 5-methyl-hexanoyl-ACP + H+ + Malonyl-[acyl-carrier protein] -> 7-methyl-3-oxo-octanoyl-ACP + acyl carrier protein + CO2 | cytosol | 2.3.1.41 | CLM_RS19415 and (CLM_RS19440 or CLM_RS13620) | -
3OAR7M8: 7-methyl-3-oxo-octanoyl-ACPNADP+ oxidoreductase | 7-methyl-3-oxo-octanoyl-ACP + H+ + NADPH <-> 7-methyl-3-hydroxy-octanoyl-ACP + NADP+ | cytosol | 1.1.1.100 | CLM_RS02795 or CLM_RS19420 | -
3HAD7M8: 7-methyl-3-hydroxy-octanoyl-ACP hydro-lyase | 7-methyl-3-hydroxy-octanoyl-ACP -> 7-methyl-trans-oct-2-enoyl-ACP + H2O | cytosol | 4.2.1.59 | - | -
EAR7M8: 7mtoct2eACP[c][e]:nad[c]P+ oxidoreductase (A-specific) | 7-methyl-trans-oct-2-enoyl-ACP + H+ + NADPH -> 7-methyl-octanoyl-ACP + NADP+ | cytosol | 1.3.1.10 | - | -
3OAS7M8: 7-methyl-octanoyl-ACPmalonyl-[acyl-carrier-protein] C-acyltransferase (decarboxylating) | 7-methyl-octanoyl-ACP + H+ + Malonyl-[acyl-carrier protein] -> 9-methyl-3-oxo-decanoyl-ACP + acyl carrier protein + CO2 | cytosol | 2.3.1.41 | CLM_RS19415 and (CLM_RS13620 or CLM_RS19440) | -
3OAR9M10: 9-methyl-3-oxo-decanoyl-ACPNADP+ oxidoreductase | 9-methyl-3-oxo-decanoyl-ACP + H+ + NADPH <-> 9-methyl-3-hydroxy-decanoyl-ACP + NADP+ | cytosol | 1.1.1.100 | CLM_RS19420 or CLM_RS02795 | -
3HAD9M10: 9-methyl-3-hydroxy-decanoyl-ACP hydro-lyase | 9-methyl-3-hydroxy-decanoyl-ACP -> 9-methyl-trans-dec-2-enoyl-ACP + H2O | cytosol | 4.2.1.59 | - | -
EAR9M10: 9mtdec2eACP[c][e]:nad[c]P+ oxidoreductase (A-specific | 9-methyl-trans-dec-2-enoyl-ACP + H+ + NADPH -> 9-methyl-decanoyl-ACP + NADP+ | cytosol | 1.3.1.10 | - | -
3OAS9M10: 9-methyl-decanoyl-ACPmalonyl-[acyl-carrier-protein] C-acyltransferase (decarboxylating) | 9-methyl-decanoyl-ACP + H+ + Malonyl-[acyl-carrier protein] -> 11-methyl-3-oxo-dodecanoyl-ACP + acyl carrier protein + CO2 | cytosol | 2.3.1.41 | (CLM_RS19440 or CLM_RS13620) and CLM_RS19415 | -
3OAR11M12: 11-methyl-3-oxo-dodecanoyl-ACPNADP+ oxidoreductase | 11-methyl-3-oxo-dodecanoyl-ACP + H+ + NADPH <-> 11-methyl-3-hydroxy-dodecanoyl-ACP + NADP+ | cytosol | 1.1.1.100 | CLM_RS02795 or CLM_RS19420 | -
3HAD11M12: 11-methyl-3-hydroxy-dodecanoyl-ACP hydro-lyase | 11-methyl-3-hydroxy-dodecanoyl-ACP -> 11-methyl-trans-dodec-2-enoyl-ACP + H2O | cytosol | 4.2.1.59 | - | -
EAR11M12: 11mtddec2eACP[c][e]:nad[c]P+ oxidoreductase (A-specific) | 11-methyl-trans-dodec-2-enoyl-ACP + H+ + NADPH -> 11-methyl-dodecanoyl-ACP + NADP+ | cytosol | 1.3.1.10 | - | -
3OAS11M12: 11-methyl-dodecanoyl-ACPmalonyl-[acyl-carrier-protein] C-acyltransferase (decarboxylating) | 11-methyl-dodecanoyl-ACP + H+ + Malonyl-[acyl-carrier protein] -> 13-methyl-3-oxo-tetra-decanoyl-ACP + acyl carrier protein + CO2 | cytosol | 2.3.1.41 | (CLM_RS19440 or CLM_RS13620) and CLM_RS19415 | -
3OAR13M14: 13-methyl-3-oxo-tetra-decanoyl-ACPNADP+ oxidoreductase | 13-methyl-3-oxo-tetra-decanoyl-ACP + H+ + NADPH <-> 13-methyl-3-hydroxy-tetra-decanoyl-ACP + NADP+ | cytosol | 1.1.1.100 | CLM_RS19420 or CLM_RS02795 | -
3HAD13M14: 13-methyl-3-hydroxy-tetra-decanoyl-ACP hydro-lyase | 13-methyl-3-hydroxy-tetra-decanoyl-ACP -> 13-methyl-trans-tetra-dec-2-enoyl-ACP + H2O | cytosol | 4.2.1.59 | - | -
EAR13M14: 13mtmrs2eACP[c][e]:nad[c]P+ oxidoreductase (A-specific) | 13-methyl-trans-tetra-dec-2-enoyl-ACP + H+ + NADPH -> 13-methyl-tetra-decanoyl-ACP + NADP+ | cytosol | 1.3.1.10 | - | -
3OAS13M14: 13-methyl-tetra-decanoyl-ACPmalonyl-[acyl-carrier-protein] C-acyltransferase (decarboxylating) | 13-methyl-tetra-decanoyl-ACP + H+ + Malonyl-[acyl-carrier protein] -> 15-methyl-3-oxo-hexa-decanoyl-ACP + acyl carrier protein + CO2 | cytosol | 2.3.1.41 | (CLM_RS13620 or CLM_RS19440) and CLM_RS19415 | -
3OAR15M16: 15-methyl-3-oxo-hexa-decanoyl-ACPNADP+ oxidoreductase | 15-methyl-3-oxo-hexa-decanoyl-ACP + H+ + NADPH <-> 15-methyl-3-hydroxy-hexa-decanoyl-ACP + NADP+ | cytosol | 1.1.1.100 | CLM_RS02795 or CLM_RS19420 | -
3HAD15M16: 15-methyl-3-hydroxy-hexa-decanoyl-ACP hydro-lyase | 15-methyl-3-hydroxy-hexa-decanoyl-ACP -> 15-methyl-trans-hexa-dec-2-enoyl-ACP + H2O | cytosol | 4.2.1.59 | - | -
EAR15M16: 15mtpalm2eACP[c][e]:nad[c]P+ oxidoreductase (A-specific) | 15-methyl-trans-hexa-dec-2-enoyl-ACP + H+ + NADPH -> 15-methyl-hexa-decanoyl-ACP + NADP+ | cytosol | 1.3.1.10 | - | -
3OAS4M3O6: 4-methyl-3-oxo-hexanoyl-ACPmalonyl-[acyl-carrier-protein] C-acyltransferase (decarboxylating) | 2-methylbutanoyl-ACP,2-methylbutyryl-ACP + H+ + Malonyl-[acyl-carrier protein] -> 4-methyl-3-oxo-hexanoyl-ACP + acyl carrier protein + CO2 | cytosol | 2.3.1.41 | (CLM_RS13620 or CLM_RS19440) and CLM_RS19415 | -
3OAR4M6: 4-methyl-3-oxo-hexanoyl-ACPNADP+ oxidoreductase | 4-methyl-3-oxo-hexanoyl-ACP + H+ + NADPH <-> 4-methyl-3-hydroxy-hexanoyl-ACP + NADP+ | cytosol | 1.1.1.100 | CLM_RS19420 or CLM_RS02795 | -
3HAD4M6: 4-methyl-3-hydroxy-hexanoyl-ACP hydro-lyase | 4-methyl-3-hydroxy-hexanoyl-ACP -> 4-methyl-trans-hex-2-enoyl-ACP + H2O | cytosol | 4.2.1.59 | - | -
EAR4M6: 4mthex2eACP[c][e]:nad[c]P+ oxidoreductase (A-specific) | 4-methyl-trans-hex-2-enoyl-ACP + H+ + NADPH -> 4-methyl-hexanoyl-ACP + NADP+ | cytosol | 1.3.1.10 | - | -
3OAS4M6: 4-methyl-hexanoyl-ACPmalonyl-[acyl-carrier-protein] C-acyltransferase (decarboxylating) | 4-methyl-hexanoyl-ACP + H+ + Malonyl-[acyl-carrier protein] -> 6-methyl-3-oxo-octanoyl-ACP + acyl carrier protein + CO2 | cytosol | 2.3.1.41 | CLM_RS19415 and (CLM_RS13620 or CLM_RS19440) | -
3OAR6M8: 6-methyl-3-oxo-octanoyl-ACPNADP+ oxidoreductase | 6-methyl-3-oxo-octanoyl-ACP + H+ + NADPH <-> 6-methyl-3-hydroxy-octanoyl-ACP + NADP+ | cytosol | 1.1.1.100 | CLM_RS19420 or CLM_RS02795 | -
3HAD6M8: 6-methyl-3-hydroxy-octanoyl-ACP hydro-lyase | 6-methyl-3-hydroxy-octanoyl-ACP -> 6-methyl-trans-oct-2-enoyl-ACP + H2O | cytosol | 4.2.1.59 | - | -
EAR6M8: 6mtoct2eACP[c][e]:nad[c]P+ oxidoreductase (A-specific) | 6-methyl-trans-oct-2-enoyl-ACP + H+ + NADPH -> 6-methyl-octanoyl-ACP + NADP+ | cytosol | 1.3.1.10 | - | -
3OAS6M8: 6-methyl-octanoyl-ACPmalonyl-[acyl-carrier-protein] C-acyltransferase (decarboxylating) | 6-methyl-octanoyl-ACP + H+ + Malonyl-[acyl-carrier protein] -> 8-methyl-3-oxo-decanoyl-ACP + acyl carrier protein + CO2 | cytosol | 2.3.1.41 | CLM_RS19415 and (CLM_RS13620 or CLM_RS19440) | -
3OAR8M10: 8-methyl-3-oxo-decanoyl-ACPNADP+ oxidoreductase | 8-methyl-3-oxo-decanoyl-ACP + H+ + NADPH <-> 8-methyl-3-hydroxy-decanoyl-ACP + NADP+ | cytosol | 1.1.1.100 | CLM_RS02795 or CLM_RS19420 | -
3HAD8M10: 8-methyl-3-hydroxy-decanoyl-ACP hydro-lyase | 8-methyl-3-hydroxy-decanoyl-ACP -> 8-methyl-trans-dec-2-enoyl-ACP + H2O | cytosol | 4.2.1.59 | - | -
EAR8M10: 8mtdec2eACP[c][e]:nad[c]P+ oxidoreductase (A-specific) | 8-methyl-trans-dec-2-enoyl-ACP + H+ + NADPH -> 8-methyl-decanoyl-ACP + NADP+ | cytosol | 1.3.1.10 | - | -
3OAS8M10: 8-methyl-decanoyl-ACPmalonyl-[acyl-carrier-protein] C-acyltransferase (decarboxylating) | 8-methyl-decanoyl-ACP + H+ + Malonyl-[acyl-carrier protein] -> 10-methyl-3-oxo-dodecanoyl-ACP + acyl carrier protein + CO2 | cytosol | 2.3.1.41 | CLM_RS19415 and (CLM_RS19440 or CLM_RS13620) | -
3OAR10M12: 10-methyl-3-oxo-dodecanoyl-ACPNADP+ oxidoreductase | 10-methyl-3-oxo-dodecanoyl-ACP + H+ + NADPH <-> 10-methyl-3-hydroxy-dodecanoyl-ACP + NADP+ | cytosol | 1.1.1.100 | CLM_RS19420 or CLM_RS02795 | -
3HAD10M12: 10-methyl-3-hydroxy-dodecanoyl-ACP hydro-lyase | 10-methyl-3-hydroxy-dodecanoyl-ACP -> 10-methyl-trans-dodec-2-enoyl-ACP + H2O | cytosol | 4.2.1.59 | - | -
EAR10M12: 10mtddec2eACP[c][e]:nad[c]P+ oxidoreductase (A-specific) | 10-methyl-trans-dodec-2-enoyl-ACP + H+ + NADPH -> 10-methyl-dodecanoyl-ACP + NADP+ | cytosol | 1.3.1.10 | - | -
3OAS10M12: 10-methyl-dodecanoyl-ACPmalonyl-[acyl-carrier-protein] C-acyltransferase (decarboxylating) | 10-methyl-dodecanoyl-ACP + H+ + Malonyl-[acyl-carrier protein] -> 12-methyl-3-oxo-tetra-decanoyl-ACP + acyl carrier protein + CO2 | cytosol | 2.3.1.41 | CLM_RS19415 and (CLM_RS19440 or CLM_RS13620) | -
3OAR12M14: 12-methyl-3-oxo-tetra-decanoyl-ACPNADP+ oxidoreductase | 12-methyl-3-oxo-tetra-decanoyl-ACP + H+ + NADPH <-> 12-methyl-3-hydroxy-tetra-decanoyl-ACP + NADP+ | cytosol | 1.1.1.100 | CLM_RS19420 or CLM_RS02795 | -
3HAD12M14: 12-methyl-3-hydroxy-tetra-decanoyl-ACP hydro-lyase | 12-methyl-3-hydroxy-tetra-decanoyl-ACP -> 12-methyl-trans-tetra-dec-2-enoyl-ACP + H2O | cytosol | 4.2.1.59 | - | -
EAR12M14x: 12-methyl-trans-tetra-dec-2-enoyl-ACPNAD+ oxidoreductase (A-specific) | 12-methyl-trans-tetra-dec-2-enoyl-ACP + H+ + NADH -> 12-methyl-tetra-decanoyl-ACP + NAD+ | cytosol | 1.3.1.9 | - | -
3OAS12M14: 12-methyl-tetra-decanoyl-ACPmalonyl-[acyl-carrier-protein] C-acyltransferase (decarboxylating) | 12-methyl-tetra-decanoyl-ACP + H+ + Malonyl-[acyl-carrier protein] -> 14-methyl-3-oxo-hexa-decanoyl-ACP + acyl carrier protein + CO2 | cytosol | 2.3.1.41 | (CLM_RS19440 or CLM_RS13620) and CLM_RS19415 | -
3OAR14M16: 14-methyl-3-oxo-hexa-decanoyl-ACPNADP+ oxidoreductase | 14-methyl-3-oxo-hexa-decanoyl-ACP + H+ + NADPH <-> 14-methyl-3-hydroxy-hexa-decanoyl-ACP + NADP+ | cytosol | 1.1.1.100 | CLM_RS02795 or CLM_RS19420 | -
3HAD14M16: 14-methyl-3-hydroxy-hexa-decanoyl-ACP hydro-lyase | 14-methyl-3-hydroxy-hexa-decanoyl-ACP -> 14-methyl-trans-hexa-dec-2-enoyl-ACP + H2O | cytosol | 4.2.1.59 | - | -
EAR14M16: 14mtpalm2eACP[c][e]:nad[c]P+ oxidoreductase (A-specific) | 14-methyl-trans-hexa-dec-2-enoyl-ACP + H+ + NADPH -> 14-methyl-hexa-decanoyl-ACP + NADP+ | cytosol | 1.3.1.10 | - | -
3OAS4M5: 4-methyl-pentanoyl-ACPmalonyl-[acyl-carrier-protein] C-acyltransferase (decarboxylating) | 4-methyl-pentanoyl-ACP + H+ + Malonyl-[acyl-carrier protein] -> 6-methyl-3-oxo-heptanoyl-ACP + acyl carrier protein + CO2 | cytosol | 2.3.1.41 | CLM_RS19415 and (CLM_RS13620 or CLM_RS19440) | -
3OAR6M7: 6-methyl-3-oxo-heptanoyl-ACPNADP+ oxidoreductase | 6-methyl-3-oxo-heptanoyl-ACP + H+ + NADPH <-> 6-methyl-3-hydroxy-heptanoyl-ACP + NADP+ | cytosol | 1.1.1.100 | CLM_RS19420 or CLM_RS02795 | -
3OAS6M7: 6-methyl-heptanoyl-ACPmalonyl-[acyl-carrier-protein] C-acyltransferase (decarboxylating) | 6-methyl-heptanoyl-ACP + H+ + Malonyl-[acyl-carrier protein] -> 8-methyl-3-oxo-nonanoyl-ACP + acyl carrier protein + CO2 | cytosol | 2.3.1.41 | (CLM_RS19440 or CLM_RS13620) and CLM_RS19415 | -
3OAR8M9: 8-methyl-3-oxo-nonanoyl-ACPNADP+ oxidoreductase | 8-methyl-3-oxo-nonanoyl-ACP + H+ + NADPH <-> 8-methyl-3-hydroxy-nonanoyl-ACP + NADP+ | cytosol | 1.1.1.100 | CLM_RS19420 or CLM_RS02795 | -
3OAS8M9: 8-methyl-nonanoyl-ACPmalonyl-[acyl-carrier-protein] C-acyltransferase (decarboxylating) | 8-methyl-nonanoyl-ACP + H+ + Malonyl-[acyl-carrier protein] -> 10-methyl-3-oxo-undecanoyl-ACP + acyl carrier protein + CO2 | cytosol | 2.3.1.41 | CLM_RS19415 and (CLM_RS13620 or CLM_RS19440) | -
3OAR10M11: 10-methyl-3-oxo-undecanoyl-ACPNADP+ oxidoreductase | 10-methyl-3-oxo-undecanoyl-ACP + H+ + NADPH <-> 10-methyl-3-hydroxy-undecanoyl-ACP + NADP+ | cytosol | 1.1.1.100 | CLM_RS02795 or CLM_RS19420 | -
ECOAH1R: 3-hydroxyacyl-CoA ((R)-3-hydroxybutanoyl-CoA) | (R)-3-hydroxybutanoyl-CoA(4-) <-> crotonoyl-CoA(4-) + H2O | cytosol | 4.2.1.55 | CLM_RS17090 | -
ECOAH1: 3-hydroxyacyl-CoA dehydratase (3-hydroxybutanoyl-CoA) | (S)-3-hydroxybutanoyl-CoA(4-) <-> crotonoyl-CoA(4-) + H2O | cytosol | 4.2.1.17 | - | -
FACOAL140i: Fatty-Acid- Coenzyme A Ligase (Tetradecanoate) | ATP + CoA + tetradecanoate (n-C14:0) -> AMP + Diphosphate + Tetradecanoyl-CoA (n-C14:0CoA) | cytosol | 6.2.1.3 | CLM_RS13615 or CLM_RS01740 | -
FACOAL160i: C160 Fatty Acid Activation | ATP + CoA + Hexadecanoate (n-C16:0) -> AMP + Palmitoyl-CoA (n-C16:0CoA) + Diphosphate | cytosol | 6.2.1.3 | CLM_RS01740 or CLM_RS13615 | -
FACOAL161: Fatty-Acid- Coenzyme A Ligase (Hexadecenoate) | ATP + CoA + Hexadecenoate (n-C16:1) <-> AMP + Hexadecenoyl-CoA (n-C16:1CoA) + Diphosphate | cytosol | - | CLM_RS13615 or CLM_RS01740 | -
FACOAL180i: C180 Fatty Acid Activation | ATP + CoA + octadecanoate (n-C18:0) -> AMP + Diphosphate + Stearoyl-CoA (n-C18:0CoA) | cytosol | 6.2.1.3 | CLM_RS01740 or CLM_RS13615 | -
FACOAL181i: C181 Fatty Acid Activation | ATP + CoA + octadecenoate (n-C18:1) -> AMP + Octadecenoyl-CoA (n-C18:1CoA) + Diphosphate | cytosol | 6.2.1.3 | CLM_RS01740 or CLM_RS13615 | -
FACOALAI15: fatty-acid--CoA ligase (ANTEISO15) | ATP + CoA + Fatty acid (Anteiso-C15:0) <-> fa4coa,Anteiso-C15:0 CoA Anteisopentadecanoyl-CoA + AMP + Diphosphate | cytosol | 6.2.1.3 | CLM_RS13615 or CLM_RS01740 | -
FACOALAI17: fatty-acid--CoA ligase (ANTEISO17) | ATP + CoA + Fatty acid (Anteiso-C17:0) <-> fa12coa,Anteiso-C17:0 CoA Anteisoheptadecanoyl-CoA + AMP + Diphosphate | cytosol | 6.2.1.3 | CLM_RS13615 or CLM_RS01740 | -
FACOALI14: fatty-acid--CoA ligase (ISO14) | ATP + CoA + Fatty acid (Iso-C14:0) <-> AMP + fa1coa,Iso-C14:0 CoA Isotetradecanoyl-CoA + Diphosphate | cytosol | 6.2.1.3 | CLM_RS13615 or CLM_RS01740 | -
FACOALI15: fatty-acid--CoA ligase (ISO15) | ATP + CoA + Fatty acid (Iso-C15:0) <-> AMP + fa3coa,Iso-C15:0 CoA Isopentadecanoyl-CoA + Diphosphate | cytosol | 6.2.1.3 | CLM_RS13615 or CLM_RS01740 | -
FACOALI16: fatty-acid--CoA ligase (ISO16) | ATP + CoA + Fatty acid (iso-C16:0) <-> AMP + fa6coa,Iso-C16:0 CoA Isohexadecanoyl-CoA + Diphosphate | cytosol | 6.2.1.3 | CLM_RS01740 or CLM_RS13615 | -
FACOALI17: fatty-acid--CoA ligase (ISO17) | ATP + CoA + Fatty acid (Iso-C17:0) <-> AMP + fa11coa, Iso-C17:0 CoA Isoheptadecanoyl-CoA + Diphosphate | cytosol | 6.2.1.3 | CLM_RS13615 or CLM_RS01740 | -
HACD1: 3-hydroxyacyl-CoA dehydrogenase (acetoacetyl-CoA) | Acetoacetyl-CoA + H+ + NADH <-> (S)-3-hydroxybutanoyl-CoA(4-) + NAD+ | cytosol | 1.1.1.35 | - | -
KAS14: beta-ketoacyl-ACP synthase | Acetyl-ACP + H+ + Malonyl-[acyl-carrier protein] -> acyl carrier protein + Acetoacetyl-ACP + CO2 | cytosol | 2.3.1.41 | (CLM_RS13620 or CLM_RS19440) and CLM_RS19415 | -
3OAR40: 3-oxoacyl-[acyl-carrier-protein] reductase (n-C4:0) | Acetoacetyl-ACP + H+ + NADPH <-> (3R)-3-Hydroxyacyl-[acyl-carrier protein] + NADP+ | cytosol | 1.1.1.100 | CLM_RS02795 or CLM_RS19420 | -
3HAD40: 3-hydroxyacyl-[acyl-carrier-protein] dehydratase (n-C4:0) | (3R)-3-Hydroxyacyl-[acyl-carrier protein] -> But-2-enoyl-[acyl-carrier protein] + H2O | cytosol | 4.2.1.59 | - | -
EAR40x: enoyl-[acyl-carrier-protein] reductase (NADH) (n-C4:0) | But-2-enoyl-[acyl-carrier protein] + H+ + NADH -> Butyryl-ACP (n-C4:0ACP) + NAD+ | cytosol | 1.3.1.9 | - | -
3OAS60: 3-oxoacyl-[acyl-carrier-protein] synthase (n-C6:0) | Butyryl-ACP (n-C4:0ACP) + H+ + Malonyl-[acyl-carrier protein] -> 3-Oxohexanoyl-[acyl-carrier protein] + acyl carrier protein + CO2 | cytosol | 2.3.1.41 | (CLM_RS19440 or CLM_RS13620) and CLM_RS19415 | -
3OAR60: 3-oxoacyl-[acyl-carrier-protein] reductase (n-C6:0) | 3-Oxohexanoyl-[acyl-carrier protein] + H+ + NADPH <-> (R)-3-Hydroxyhexanoyl-[acyl-carrier protein] + NADP+ | cytosol | 1.1.1.100 | CLM_RS19420 or CLM_RS02795 | -
3HAD60: 3-hydroxyacyl-[acyl-carrier-protein] dehydratase (n-C6:0) | (R)-3-Hydroxyhexanoyl-[acyl-carrier protein] -> H2O + trans-Hex-2-enoyl-[acyl-carrier protein] | cytosol | 4.2.1.59 | - | -
EAR60x: enoyl-[acyl-carrier-protein] reductase (NADH) (n-C6:0) | H+ + NADH + trans-Hex-2-enoyl-[acyl-carrier protein] -> Hexanoyl-ACP (n-C6:0ACP) + NAD+ | cytosol | 1.3.1.9 | - | -
3OAS80: 3-oxoacyl-[acyl-carrier-protein] synthase (n-C8:0) | H+ + Hexanoyl-ACP (n-C6:0ACP) + Malonyl-[acyl-carrier protein] -> 3-Oxooctanoyl-[acyl-carrier protein] + acyl carrier protein + CO2 | cytosol | 2.3.1.41 | (CLM_RS19440 or CLM_RS13620) and CLM_RS19415 | -
3OAR80: 3-oxoacyl-[acyl-carrier-protein] reductase (n-C8:0) | 3-Oxooctanoyl-[acyl-carrier protein] + H+ + NADPH <-> (R)-3-Hydroxyoctanoyl-[acyl-carrier protein] + NADP+ | cytosol | 1.1.1.100 | CLM_RS19420 or CLM_RS02795 | -
3HAD80: 3-hydroxyacyl-[acyl-carrier-protein] dehydratase (n-C8:0) | (R)-3-Hydroxyoctanoyl-[acyl-carrier protein] -> H2O + trans-Oct-2-enoyl-[acyl-carrier protein] | cytosol | 4.2.1.59 | - | -
EAR80x: enoyl-[acyl-carrier-protein] reductase (NADH) (n-C8:0) | H+ + NADH + trans-Oct-2-enoyl-[acyl-carrier protein] -> NAD+ + Octanoyl-ACP (n-C8:0ACP) | cytosol | 1.3.1.9 | - | -
3OAS100: 3-oxoacyl-[acyl-carrier-protein] synthase (n-C10:0) | H+ + Malonyl-[acyl-carrier protein] + Octanoyl-ACP (n-C8:0ACP) -> 3-Oxodecanoyl-[acyl-carrier protein] + acyl carrier protein + CO2 | cytosol | 2.3.1.41 | (CLM_RS13620 or CLM_RS19440) and CLM_RS19415 | -
3OAR100: 3-oxoacyl-[acyl-carrier-protein] reductase (n-C10:0) | 3-Oxodecanoyl-[acyl-carrier protein] + H+ + NADPH <-> (R)-3-Hydroxydecanoyl-[acyl-carrier protein] + NADP+ | cytosol | 1.1.1.100 | CLM_RS19420 or CLM_RS02795 | -
3HAD100: 3-hydroxyacyl-[acyl-carrier-protein] dehydratase (n-C10:0) | (R)-3-Hydroxydecanoyl-[acyl-carrier protein] -> H2O + trans-Dec-2-enoyl-[acyl-carrier protein] | cytosol | 4.2.1.59 | - | -
EAR100x: enoyl-[acyl-carrier-protein] reductase (NADH) (n-C10:0) | H+ + NADH + trans-Dec-2-enoyl-[acyl-carrier protein] -> Decanoyl-ACP (n-C10:0ACP) + NAD+ | cytosol | 1.3.1.9 | - | -
3OAS120: 3-oxoacyl-[acyl-carrier-protein] synthase (n-C12:0) | Decanoyl-ACP (n-C10:0ACP) + H+ + Malonyl-[acyl-carrier protein] -> 3-Oxododecanoyl-[acyl-carrier protein] + acyl carrier protein + CO2 | cytosol | 2.3.1.41 | (CLM_RS19440 or CLM_RS13620) and CLM_RS19415 | -
3OAR120: 3-oxoacyl-[acyl-carrier-protein] reductase (n-C12:0) | 3-Oxododecanoyl-[acyl-carrier protein] + H+ + NADPH <-> (R)-3-Hydroxydodecanoyl-[acyl-carrier protein] + NADP+ | cytosol | 1.1.1.100 | CLM_RS19420 or CLM_RS02795 | -
3HAD120: 3-hydroxyacyl-[acyl-carrier-protein] dehydratase (n-C12:0) | (R)-3-Hydroxydodecanoyl-[acyl-carrier protein] -> H2O + trans-Dodec-2-enoyl-[acyl-carrier protein] | cytosol | 4.2.1.59 | - | -
EAR120x: enoyl-[acyl-carrier-protein] reductase (NADH) (n-C12:0) | H+ + NADH + trans-Dodec-2-enoyl-[acyl-carrier protein] -> Dodecanoyl-ACP (n-C12:0ACP) + NAD+ | cytosol | 1.3.1.9 | - | -
3OAS140: 3-oxoacyl-[acyl-carrier-protein] synthase (n-C14:0) | Dodecanoyl-ACP (n-C12:0ACP) + H+ + Malonyl-[acyl-carrier protein] -> 3-Oxotetradecanoyl-[acyl-carrier protein] + acyl carrier protein + CO2 | cytosol | 2.3.1.41 | (CLM_RS13620 or CLM_RS19440) and CLM_RS19415 | -
3OAR140: 3-oxoacyl-[acyl-carrier-protein] reductase (n-C14:0) | 3-Oxotetradecanoyl-[acyl-carrier protein] + H+ + NADPH <-> (R)-3-Hydroxytetradecanoyl-[acyl-carrier protein] + NADP+ | cytosol | 1.1.1.100 | CLM_RS19420 or CLM_RS02795 | -
3HAD140: 3-hydroxyacyl-[acyl-carrier-protein] dehydratase (n-C14:0) | (R)-3-Hydroxytetradecanoyl-[acyl-carrier protein] -> H2O + trans-Tetradec-2-enoyl-[acyl-carrier protein] | cytosol | 4.2.1.59 | - | -
EAR140x: enoyl-[acyl-carrier-protein] reductase (NADH) (n-C14:0) | H+ + NADH + trans-Tetradec-2-enoyl-[acyl-carrier protein] -> Myristoyl-ACP (n-C14:0ACP) + NAD+ | cytosol | 1.3.1.9 | - | -
3OAS160: 3-oxoacyl-[acyl-carrier-protein] synthase (n-C16:0) | H+ + Malonyl-[acyl-carrier protein] + Myristoyl-ACP (n-C14:0ACP) -> 3-Oxohexadecanoyl-[acyl-carrier protein] + acyl carrier protein + CO2 | cytosol | 2.3.1.41 | CLM_RS19415 and (CLM_RS19440 or CLM_RS13620) | -
3OAR160: 3-oxoacyl-[acyl-carrier-protein] reductase (n-C16:0) | 3-Oxohexadecanoyl-[acyl-carrier protein] + H+ + NADPH <-> R-3-hydroxypalmitoyl-[acyl-carrier protein] + NADP+ | cytosol | 1.1.1.100 | CLM_RS19420 or CLM_RS02795 | -
3HAD160: 3-hydroxyacyl-[acyl-carrier-protein] dehydratase (n-C16:0) | R-3-hydroxypalmitoyl-[acyl-carrier protein] -> H2O + trans-Hexadec-2-enoyl-[acyl-carrier protein] | cytosol | 4.2.1.59 | - | -
EAR160x: enoyl-[acyl-carrier-protein] reductase (NADH) (n-C16:0) | H+ + NADH + trans-Hexadec-2-enoyl-[acyl-carrier protein] -> NAD+ + Palmitoyl-ACP (n-C16:0ACP) | cytosol | 1.3.1.9 | - | -
3OAS180: 3-oxoacyl-[acyl-carrier-protein] synthase (n-C18:0) | H+ + Malonyl-[acyl-carrier protein] + Palmitoyl-ACP (n-C16:0ACP) -> 3-Oxooctadecanoyl-[acyl-carrier protein] + acyl carrier protein + CO2 | cytosol | 2.3.1.41 | CLM_RS19415 and (CLM_RS19440 or CLM_RS13620) | -
3OAR180: 3-oxoacyl-[acyl-carrier-protein] reductase (n-C18:0) | 3-Oxooctadecanoyl-[acyl-carrier protein] + H+ + NADPH <-> (R)-3-Hydroxyoctadecanoyl-[acyl-carrier protein] + NADP+ | cytosol | 1.1.1.100 | CLM_RS02795 or CLM_RS19420 | -
3HAD180: 3-hydroxyacyl-[acyl-carrier-protein] dehydratase (n-C18:0) | (R)-3-Hydroxyoctadecanoyl-[acyl-carrier protein] -> H2O + trans-octadec-2-enoyl-[acyl-carrier protein] | cytosol | 4.2.1.59 | - | -
EAR180x: enoyl-[acyl-carrier-protein] reductase (NADH) (n-C18:0) | H+ + NADH + trans-octadec-2-enoyl-[acyl-carrier protein] -> NAD+ + Octadecanoyl-ACP (n-C18:0ACP) | cytosol | 1.3.1.9 | - | -
RE0577C: Palmitoyl Coenzyme A Hydrolase | arachidyl coenzyme A + H2O <-> arachidate + CoA + H+ | cytosol | - | WP_003356955.1 | -

Genes: CLM_RS19420, CLM_RS02795, CLM_RS13620, CLM_RS19440, CLM_RS19415, CLM_RS17090, CLM_RS13615, CLM_RS01740, WP_003356955.1